A KEGG organism pathway
Organism: Brevundimonas naejangsanensis (Prokaryotes > Bacteria > Alphaproteobacteria > Brevundimonas) (part 1 of 7)
Derived from the reference map by orthology, which does not show that the pathway is active here.

Reaction sequence 1
1) Acetyl-[acyl-carrier protein] + Malonyl-[acyl-carrier protein] <=> Acetoacetyl-[acp]. Acetyl-[acyl-carrier protein] + Malonyl-[acyl-carrier protein] <=> Acetoacetyl-[acp] + CO2 + Acyl-carrier protein (R04355, EC 2.3.1.179, 2.3.1.41). Catalysed by 3-oxoacyl-[acyl-carrier-protein] synthase I: DA69_12960; 3-oxoacyl-[acyl-carrier-protein] synthase II: DA69_06790.
2) Acetoacetyl-[acp] <=> (3R)-3-Hydroxybutanoyl-[acyl-carrier protein]. (3R)-3-Hydroxybutanoyl-[acyl-carrier protein] + NADP+ <=> Acetoacetyl-[acp] + NADPH + H+ (R04533, EC 1.1.1.100). Catalysed by 3-oxoacyl-[acyl-carrier protein] reductase: DA69_06800, fabG (DA69_08020), DA69_09210.
3) (3R)-3-Hydroxybutanoyl-[acyl-carrier protein] <=> But-2-enoyl-[acyl-carrier protein]. (3R)-3-Hydroxybutanoyl-[acyl-carrier protein] <=> But-2-enoyl-[acyl-carrier protein] + H2O (R04428, EC 4.2.1.59). Catalysed by 3-hydroxyacyl-[acyl-carrier protein] dehydratase / trans-2-decenoyl-[acyl-carrier protein] isomerase: DA69_12965; 3-hydroxyacyl-[acyl-carrier-protein] dehydratase: DA69_03955.
4) But-2-enoyl-[acyl-carrier protein] <=> Butyryl-[acp]. Butyryl-[acp] + NAD+ <=> But-2-enoyl-[acyl-carrier protein] + NADH + H+ (R04429, EC 1.3.1.9). Catalysed by enoyl-[acyl-carrier protein] reductase I: DA69_12795. Alternatively: Butyryl-[acp] + NADP+ <=> But-2-enoyl-[acyl-carrier protein] + NADPH + H+ (R04430, EC 1.3.1.10). Catalysed by enoyl-[acyl-carrier protein] reductase I: DA69_12795.
5) Butyryl-[acp] + Malonyl-[acyl-carrier protein] <=> 3-Oxohexanoyl-[acp]. Butyryl-[acp] + Malonyl-[acyl-carrier protein] <=> 3-Oxohexanoyl-[acp] + CO2 + Acyl-carrier protein (R04952, EC 2.3.1.179, 2.3.1.41). Catalysed by 3-oxoacyl-[acyl-carrier-protein] synthase I: DA69_12960; 3-oxoacyl-[acyl-carrier-protein] synthase II: DA69_06790.
6) 3-Oxohexanoyl-[acp] <=> (3R)-3-Hydroxyhexanoyl-[acyl-carrier protein]. (3R)-3-Hydroxyhexanoyl-[acyl-carrier protein] + NADP+ <=> 3-Oxohexanoyl-[acp] + NADPH + H+ (R04953, EC 1.1.1.100). Catalysed by 3-oxoacyl-[acyl-carrier protein] reductase: DA69_06800, fabG, DA69_09210.
7) (3R)-3-Hydroxyhexanoyl-[acyl-carrier protein] <=> trans-Hex-2-enoyl-[acp]. (3R)-3-Hydroxyhexanoyl-[acyl-carrier protein] <=> trans-Hex-2-enoyl-[acp] + H2O (R04954, EC 4.2.1.59). Catalysed by 3-hydroxyacyl-[acyl-carrier protein] dehydratase / trans-2-decenoyl-[acyl-carrier protein] isomerase: DA69_12965; 3-hydroxyacyl-[acyl-carrier-protein] dehydratase: DA69_03955.
8) trans-Hex-2-enoyl-[acp] <=> Hexanoyl-[acp]. Hexanoyl-[acp] + NAD+ <=> trans-Hex-2-enoyl-[acp] + NADH + H+ (R04955, EC 1.3.1.9). Catalysed by enoyl-[acyl-carrier protein] reductase I: DA69_12795. Alternatively: Hexanoyl-[acp] + NADP+ <=> trans-Hex-2-enoyl-[acp] + NADPH + H+ (R04956, EC 1.3.1.10). Catalysed by enoyl-[acyl-carrier protein] reductase I: DA69_12795.
9) Hexanoyl-[acp] + Malonyl-[acyl-carrier protein] <=> 3-Oxooctanoyl-[acp]. Hexanoyl-[acp] + Malonyl-[acyl-carrier protein] <=> 3-Oxooctanoyl-[acp] + CO2 + Acyl-carrier protein (R04957, EC 2.3.1.179, 2.3.1.41). Catalysed by 3-oxoacyl-[acyl-carrier-protein] synthase I: DA69_12960; 3-oxoacyl-[acyl-carrier-protein] synthase II: DA69_06790.
10) 3-Oxooctanoyl-[acp] <=> (3R)-3-Hydroxyoctanoyl-[acyl-carrier protein]. (3R)-3-Hydroxyoctanoyl-[acyl-carrier protein] + NADP+ <=> 3-Oxooctanoyl-[acp] + NADPH + H+ (R04536, EC 1.1.1.100). Catalysed by 3-oxoacyl-[acyl-carrier protein] reductase: DA69_06800, fabG, DA69_09210.
11) (3R)-3-Hydroxyoctanoyl-[acyl-carrier protein] <=> trans-Oct-2-enoyl-[acp]. (3R)-3-Hydroxyoctanoyl-[acyl-carrier protein] <=> trans-Oct-2-enoyl-[acp] + H2O (R04537, EC 4.2.1.59). Catalysed by 3-hydroxyacyl-[acyl-carrier protein] dehydratase / trans-2-decenoyl-[acyl-carrier protein] isomerase: DA69_12965; 3-hydroxyacyl-[acyl-carrier-protein] dehydratase: DA69_03955.
12) trans-Oct-2-enoyl-[acp] <=> Octanoyl-[acp]. Octanoyl-[acp] + NAD+ <=> trans-Oct-2-enoyl-[acp] + NADH + H+ (R04958, EC 1.3.1.9). Catalysed by enoyl-[acyl-carrier protein] reductase I: DA69_12795. Alternatively: Octanoyl-[acp] + NADP+ <=> trans-Oct-2-enoyl-[acp] + NADPH + H+ (R04959, EC 1.3.1.10). Catalysed by enoyl-[acyl-carrier protein] reductase I: DA69_12795.
13) Octanoyl-[acp] + Malonyl-[acyl-carrier protein] <=> 3-Oxodecanoyl-[acp]. Octanoyl-[acp] + Malonyl-[acyl-carrier protein] <=> 3-Oxodecanoyl-[acp] + CO2 + Acyl-carrier protein (R04960, EC 2.3.1.179, 2.3.1.41). Catalysed by 3-oxoacyl-[acyl-carrier-protein] synthase I: DA69_12960; 3-oxoacyl-[acyl-carrier-protein] synthase II: DA69_06790.
14) 3-Oxodecanoyl-[acp] <=> (3R)-3-Hydroxydecanoyl-[acyl-carrier protein]. (3R)-3-Hydroxydecanoyl-[acyl-carrier protein] + NADP+ <=> 3-Oxodecanoyl-[acp] + NADPH (R04534, EC 1.1.1.100). Catalysed by 3-oxoacyl-[acyl-carrier protein] reductase: DA69_06800, fabG, DA69_09210.
15) (3R)-3-Hydroxydecanoyl-[acyl-carrier protein] <=> trans-Dec-2-enoyl-[acp]. (3R)-3-Hydroxydecanoyl-[acyl-carrier protein] <=> trans-Dec-2-enoyl-[acp] + H2O (R04535, EC 4.2.1.59). Catalysed by 3-hydroxyacyl-[acyl-carrier protein] dehydratase / trans-2-decenoyl-[acyl-carrier protein] isomerase: DA69_12965; 3-hydroxyacyl-[acyl-carrier-protein] dehydratase: DA69_03955.
16) trans-Dec-2-enoyl-[acp] <=> Decanoyl-[acp]. Decanoyl-[acp] + NAD+ <=> trans-Dec-2-enoyl-[acp] + NADH + H+ (R04961, EC 1.3.1.9). Catalysed by enoyl-[acyl-carrier protein] reductase I: DA69_12795. Alternatively: Decanoyl-[acp] + NADP+ <=> trans-Dec-2-enoyl-[acp] + NADPH + H+ (R04962, EC 1.3.1.10). Catalysed by enoyl-[acyl-carrier protein] reductase I: DA69_12795.
17) Decanoyl-[acp] + Malonyl-[acyl-carrier protein] <=> 3-Oxododecanoyl-[acp]. Decanoyl-[acp] + Malonyl-[acyl-carrier protein] <=> 3-Oxododecanoyl-[acp] + CO2 + Acyl-carrier protein (R04963, EC 2.3.1.179, 2.3.1.41). Catalysed by 3-oxoacyl-[acyl-carrier-protein] synthase I: DA69_12960; 3-oxoacyl-[acyl-carrier-protein] synthase II: DA69_06790.
18) 3-Oxododecanoyl-[acp] <=> (3R)-3-Hydroxydodecanoyl-[acyl-carrier protein]. (3R)-3-Hydroxydodecanoyl-[acyl-carrier protein] + NADP+ <=> 3-Oxododecanoyl-[acp] + NADPH + H+ (R04964, EC 1.1.1.100). Catalysed by 3-oxoacyl-[acyl-carrier protein] reductase: DA69_06800, fabG, DA69_09210.
19) (3R)-3-Hydroxydodecanoyl-[acyl-carrier protein] <=> trans-Dodec-2-enoyl-[acp]. (3R)-3-Hydroxydodecanoyl-[acyl-carrier protein] <=> trans-Dodec-2-enoyl-[acp] + H2O (R04965, EC 4.2.1.59). Catalysed by 3-hydroxyacyl-[acyl-carrier protein] dehydratase / trans-2-decenoyl-[acyl-carrier protein] isomerase: DA69_12965; 3-hydroxyacyl-[acyl-carrier-protein] dehydratase: DA69_03955.
20) trans-Dodec-2-enoyl-[acp] <=> Dodecanoyl-[acyl-carrier protein]. Dodecanoyl-[acyl-carrier protein] + NAD+ <=> trans-Dodec-2-enoyl-[acp] + NADH + H+ (R04724, EC 1.3.1.9). Catalysed by enoyl-[acyl-carrier protein] reductase I: DA69_12795. Alternatively: Dodecanoyl-[acyl-carrier protein] + NADP+ <=> trans-Dodec-2-enoyl-[acp] + NADPH + H+ (R04725, EC 1.3.1.10). Catalysed by enoyl-[acyl-carrier protein] reductase I: DA69_12795.
21) Dodecanoyl-[acyl-carrier protein] + Malonyl-[acyl-carrier protein] <=> 3-Oxotetradecanoyl-[acp]. Dodecanoyl-[acyl-carrier protein] + Malonyl-[acyl-carrier protein] <=> 3-Oxotetradecanoyl-[acp] + CO2 + Acyl-carrier protein (R04726, EC 2.3.1.179, 2.3.1.41). Catalysed by 3-oxoacyl-[acyl-carrier-protein] synthase I: DA69_12960; 3-oxoacyl-[acyl-carrier-protein] synthase II: DA69_06790.
22) 3-Oxotetradecanoyl-[acp] <=> (3R)-3-Hydroxytetradecanoyl-[acyl-carrier protein]. (3R)-3-Hydroxytetradecanoyl-[acyl-carrier protein] + NADP+ <=> 3-Oxotetradecanoyl-[acp] + NADPH + H+ (R04566, EC 1.1.1.100). Catalysed by 3-oxoacyl-[acyl-carrier protein] reductase: DA69_06800, fabG, DA69_09210.
23) (3R)-3-Hydroxytetradecanoyl-[acyl-carrier protein] <=> trans-Tetradec-2-enoyl-[acp]. (3R)-3-Hydroxytetradecanoyl-[acyl-carrier protein] <=> trans-Tetradec-2-enoyl-[acp] + H2O (R04568, EC 4.2.1.59). Catalysed by 3-hydroxyacyl-[acyl-carrier protein] dehydratase / trans-2-decenoyl-[acyl-carrier protein] isomerase: DA69_12965; 3-hydroxyacyl-[acyl-carrier-protein] dehydratase: DA69_03955.
24) trans-Tetradec-2-enoyl-[acp] <=> Tetradecanoyl-[acp]. Tetradecanoyl-[acp] + NAD+ <=> trans-Tetradec-2-enoyl-[acp] + NADH + H+ (R04966, EC 1.3.1.9). Catalysed by enoyl-[acyl-carrier protein] reductase I: DA69_12795. Alternatively: Tetradecanoyl-[acp] + NADP+ <=> trans-Tetradec-2-enoyl-[acp] + NADPH + H+ (R04967, EC 1.3.1.10). Catalysed by enoyl-[acyl-carrier protein] reductase I: DA69_12795.
25) Tetradecanoyl-[acp] + Malonyl-[acyl-carrier protein] <=> 3-Oxohexadecanoyl-[acp]. Tetradecanoyl-[acp] + Malonyl-[acyl-carrier protein] <=> 3-Oxohexadecanoyl-[acp] + CO2 + Acyl-carrier protein (R04968, EC 2.3.1.179, 2.3.1.41). Catalysed by 3-oxoacyl-[acyl-carrier-protein] synthase I: DA69_12960; 3-oxoacyl-[acyl-carrier-protein] synthase II: DA69_06790.
26) 3-Oxohexadecanoyl-[acp] <=> (3R)-3-Hydroxypalmitoyl-[acyl-carrier protein]. (3R)-3-Hydroxypalmitoyl-[acyl-carrier protein] + NADP+ <=> 3-Oxohexadecanoyl-[acp] + NADPH + H+ (R04543, EC 1.1.1.100). Catalysed by 3-oxoacyl-[acyl-carrier protein] reductase: DA69_06800, fabG, DA69_09210.
27) (3R)-3-Hydroxypalmitoyl-[acyl-carrier protein] <=> trans-Hexadec-2-enoyl-[acp]. (3R)-3-Hydroxypalmitoyl-[acyl-carrier protein] <=> trans-Hexadec-2-enoyl-[acp] + H2O (R04544, EC 4.2.1.59). Catalysed by 3-hydroxyacyl-[acyl-carrier protein] dehydratase / trans-2-decenoyl-[acyl-carrier protein] isomerase: DA69_12965; 3-hydroxyacyl-[acyl-carrier-protein] dehydratase: DA69_03955.
28) trans-Hexadec-2-enoyl-[acp] <=> Hexadecanoyl-[acp]. Hexadecanoyl-[acp] + NAD+ <=> trans-Hexadec-2-enoyl-[acp] + NADH + H+ (R04969, EC 1.3.1.9). Catalysed by enoyl-[acyl-carrier protein] reductase I: DA69_12795. Alternatively: Hexadecanoyl-[acp] + NADP+ <=> trans-Hexadec-2-enoyl-[acp] + NADPH + H+ (R04970, EC 1.3.1.10). Catalysed by enoyl-[acyl-carrier protein] reductase I: DA69_12795.

Reaction sequence 2 (genes listed for only part of it)
1) Palmitoyl-CoA <=> trans-Hexadec-2-enoyl-CoA. Palmitoyl-CoA + FAD <=> trans-Hexadec-2-enoyl-CoA + FADH2 (R01279, EC 1.3.8.7, 1.3.8.8). Catalysed by acyl-CoA dehydrogenase: DA69_03710; long-chain-acyl-CoA dehydrogenase: DA69_00335.
2) trans-Hexadec-2-enoyl-CoA <=> (S)-3-Hydroxyhexadecanoyl-CoA. (S)-3-Hydroxyhexadecanoyl-CoA <=> trans-Hexadec-2-enoyl-CoA + H2O (R04738, EC 4.2.1.17). Catalysed by 3-hydroxyacyl-CoA dehydrogenase / enoyl-CoA hydratase / 3-hydroxybutyryl-CoA epimerase: DA69_13495.
3) (S)-3-Hydroxyhexadecanoyl-CoA <=> 3-Oxopalmitoyl-CoA. (S)-3-Hydroxyhexadecanoyl-CoA + NAD+ <=> 3-Oxopalmitoyl-CoA + NADH + H+ (R04737, EC 1.1.1.35). Catalysed by 3-hydroxyacyl-CoA dehydrogenase / enoyl-CoA hydratase / 3-hydroxybutyryl-CoA epimerase: DA69_13495.
4) 3-Oxopalmitoyl-CoA <=> Tetradecanoyl-CoA + Acetyl-CoA. Reaction R03991. No gene is listed for this step.
5) Tetradecanoyl-CoA <=> trans-Tetradec-2-enoyl-CoA. Tetradecanoyl-CoA + FAD <=> trans-Tetradec-2-enoyl-CoA + FADH2 (R03990, EC 1.3.8.7, 1.3.8.8). Catalysed by acyl-CoA dehydrogenase: DA69_03710; long-chain-acyl-CoA dehydrogenase: DA69_00335.
6) trans-Tetradec-2-enoyl-CoA <=> (S)-3-Hydroxytetradecanoyl-CoA. (S)-3-Hydroxytetradecanoyl-CoA <=> trans-Tetradec-2-enoyl-CoA + H2O (R04740, EC 4.2.1.17). Catalysed by 3-hydroxyacyl-CoA dehydrogenase / enoyl-CoA hydratase / 3-hydroxybutyryl-CoA epimerase: DA69_13495.
7) (S)-3-Hydroxytetradecanoyl-CoA <=> 3-Oxotetradecanoyl-CoA. (S)-3-Hydroxytetradecanoyl-CoA + NAD+ <=> 3-Oxotetradecanoyl-CoA + NADH (R04739, EC 1.1.1.35). Catalysed by 3-hydroxyacyl-CoA dehydrogenase / enoyl-CoA hydratase / 3-hydroxybutyryl-CoA epimerase: DA69_13495.
8) 3-Oxotetradecanoyl-CoA <=> Lauroyl-CoA + Acetyl-CoA. Reaction R03858. No gene is listed for this step.
9) Lauroyl-CoA <=> 2-trans-Dodecenoyl-CoA. Lauroyl-CoA + FAD <=> 2-trans-Dodecenoyl-CoA + FADH2 (R03857, EC 1.3.8.7, 1.3.8.8). Catalysed by acyl-CoA dehydrogenase: DA69_03710; long-chain-acyl-CoA dehydrogenase: DA69_00335.
10) 2-trans-Dodecenoyl-CoA <=> (S)-3-Hydroxydodecanoyl-CoA. (S)-3-Hydroxydodecanoyl-CoA <=> 2-trans-Dodecenoyl-CoA + H2O (R04170, EC 4.2.1.17). Catalysed by 3-hydroxyacyl-CoA dehydrogenase / enoyl-CoA hydratase / 3-hydroxybutyryl-CoA epimerase: DA69_13495.
11) (S)-3-Hydroxydodecanoyl-CoA <=> 3-Oxododecanoyl-CoA. (S)-3-Hydroxydodecanoyl-CoA + NAD+ <=> 3-Oxododecanoyl-CoA + NADH + H+ (R04741, EC 1.1.1.35). Catalysed by 3-hydroxyacyl-CoA dehydrogenase / enoyl-CoA hydratase / 3-hydroxybutyryl-CoA epimerase: DA69_13495.
12) 3-Oxododecanoyl-CoA <=> Decanoyl-CoA + Acetyl-CoA. Reaction R04742. No gene is listed for this step.
13) Decanoyl-CoA <=> trans-Dec-2-enoyl-CoA. Decanoyl-CoA + FAD <=> trans-Dec-2-enoyl-CoA + FADH2 (R04754, EC 1.3.8.7, 1.3.8.8). Catalysed by acyl-CoA dehydrogenase: DA69_03710; long-chain-acyl-CoA dehydrogenase: DA69_00335.
14) trans-Dec-2-enoyl-CoA <=> (S)-Hydroxydecanoyl-CoA. (S)-Hydroxydecanoyl-CoA <=> trans-Dec-2-enoyl-CoA + H2O (R04744, EC 4.2.1.17). Catalysed by 3-hydroxyacyl-CoA dehydrogenase / enoyl-CoA hydratase / 3-hydroxybutyryl-CoA epimerase: DA69_13495.
15) (S)-Hydroxydecanoyl-CoA <=> 3-Oxodecanoyl-CoA. Reaction R04743. No gene is listed for this step.
16) 3-Oxodecanoyl-CoA <=> Octanoyl-CoA + Acetyl-CoA. Reaction R03778. No gene is listed for this step.
17) Octanoyl-CoA <=> trans-Oct-2-enoyl-CoA. Octanoyl-CoA + FAD <=> trans-Oct-2-enoyl-CoA + FADH2 (R03777, EC 1.3.8.7, 1.3.8.8). Catalysed by acyl-CoA dehydrogenase: DA69_03710; long-chain-acyl-CoA dehydrogenase: DA69_00335.
18) trans-Oct-2-enoyl-CoA <=> (S)-3-Hydroxyoctanoyl-CoA. (S)-3-Hydroxyoctanoyl-CoA <=> trans-Oct-2-enoyl-CoA + H2O (R04746, EC 4.2.1.17). Catalysed by 3-hydroxyacyl-CoA dehydrogenase / enoyl-CoA hydratase / 3-hydroxybutyryl-CoA epimerase: DA69_13495.
19) (S)-3-Hydroxyoctanoyl-CoA <=> 3-Oxooctanoyl-CoA. (S)-3-Hydroxyoctanoyl-CoA + NAD+ <=> 3-Oxooctanoyl-CoA + NADH + H+ (R04745, EC 1.1.1.35). Catalysed by 3-hydroxyacyl-CoA dehydrogenase / enoyl-CoA hydratase / 3-hydroxybutyryl-CoA epimerase: DA69_13495.
20) 3-Oxooctanoyl-CoA <=> Hexanoyl-CoA + Acetyl-CoA. Reaction R04747. No gene is listed for this step.
21) Hexanoyl-CoA <=> trans-Hex-2-enoyl-CoA. Hexanoyl-CoA + FAD <=> trans-Hex-2-enoyl-CoA + FADH2 (R04751, EC 1.3.8.7, 1.3.8.8). Catalysed by acyl-CoA dehydrogenase: DA69_03710; long-chain-acyl-CoA dehydrogenase: DA69_00335.
22) trans-Hex-2-enoyl-CoA <=> (S)-Hydroxyhexanoyl-CoA. (S)-Hydroxyhexanoyl-CoA <=> trans-Hex-2-enoyl-CoA + H2O (R04749, EC 4.2.1.17). Catalysed by 3-hydroxyacyl-CoA dehydrogenase / enoyl-CoA hydratase / 3-hydroxybutyryl-CoA epimerase: DA69_13495.
23) (S)-Hydroxyhexanoyl-CoA <=> 3-Oxohexanoyl-CoA. (S)-Hydroxyhexanoyl-CoA + NAD+ <=> 3-Oxohexanoyl-CoA + NADH + H+ (R04748, EC 1.1.1.35). Catalysed by 3-hydroxyacyl-CoA dehydrogenase / enoyl-CoA hydratase / 3-hydroxybutyryl-CoA epimerase: DA69_13495.
24) 3-Oxohexanoyl-CoA <=> Butanoyl-CoA + Acetyl-CoA. Acetyl-CoA + Butanoyl-CoA <=> CoA + 3-Oxohexanoyl-CoA (R01177, EC 2.3.1.9). Catalysed by acetyl-CoA C-acetyltransferase: DA69_05990, DA69_08300, DA69_13500, DA69_13965.
25) Butanoyl-CoA <=> Crotonoyl-CoA. Butanoyl-CoA + FAD <=> FADH2 + Crotonoyl-CoA (R01175, EC 1.3.8.7). Catalysed by acyl-CoA dehydrogenase: DA69_03710.
26) Crotonoyl-CoA <=> (S)-3-Hydroxybutanoyl-CoA. (S)-3-Hydroxybutanoyl-CoA <=> Crotonoyl-CoA + H2O (R03026, EC 4.2.1.17). Catalysed by 3-hydroxyacyl-CoA dehydrogenase / enoyl-CoA hydratase / 3-hydroxybutyryl-CoA epimerase: DA69_13495.
27) (S)-3-Hydroxybutanoyl-CoA <=> Acetoacetyl-CoA. (S)-3-Hydroxybutanoyl-CoA + NAD+ <=> Acetoacetyl-CoA + NADH + H+ (R01975, EC 1.1.1.35). Catalysed by 3-hydroxyacyl-CoA dehydrogenase / enoyl-CoA hydratase / 3-hydroxybutyryl-CoA epimerase: DA69_13495.
28) Acetoacetyl-CoA <=> Acetyl-CoA. 2 Acetyl-CoA <=> CoA + Acetoacetyl-CoA (R00238, EC 2.3.1.9). Catalysed by acetyl-CoA C-acetyltransferase: DA69_05990, DA69_08300, DA69_13500, DA69_13965.

Reaction sequence 3
1) Acetyl-CoA + Oxaloacetate <=> Citrate. Citrate + CoA <=> Acetyl-CoA + H2O + Oxaloacetate (R00351, EC 2.3.3.1). Catalysed by citrate synthase: DA69_03720.
2) Citrate <=> Isocitrate. Citrate <=> cis-Aconitate + H2O (R01325, EC 4.2.1.3). Catalysed by aconitate hydratase: DA69_12055. Then: Isocitrate <=> cis-Aconitate + H2O (R01900, EC 4.2.1.3). Catalysed by aconitate hydratase: DA69_12055. Alternatively: Citrate <=> Isocitrate (R01324, EC 4.2.1.3). Catalysed by aconitate hydratase: DA69_12055.
3) Isocitrate <=> 2-Oxoglutarate. Isocitrate + NADP+ <=> Oxalosuccinate + NADPH + H+ (R01899, EC 1.1.1.42). Catalysed by isocitrate dehydrogenase: DA69_00550. Then: Oxalosuccinate <=> 2-Oxoglutarate + CO2 (R00268, EC 1.1.1.42). Catalysed by isocitrate dehydrogenase: DA69_00550. Alternatively: Isocitrate + NADP+ <=> 2-Oxoglutarate + CO2 + NADPH + H+ (R00267, EC 1.1.1.42). Catalysed by isocitrate dehydrogenase: DA69_00550.
4) 2-Oxoglutarate + Enzyme N6-(lipoyl)lysine => [Dihydrolipoyllysine-residue succinyltransferase] S-succinyldihydrolipoyllysine. 2-Oxoglutarate + Thiamin diphosphate <=> 3-Carboxy-1-hydroxypropyl-ThPP + CO2 (R00621, EC 1.2.4.2). Catalysed by 2-oxoglutarate dehydrogenase E1 component: DA69_12930. Then: 3-Carboxy-1-hydroxypropyl-ThPP + Enzyme N6-(lipoyl)lysine <=> [Dihydrolipoyllysine-residue succinyltransferase] S-succinyldihydrolipoyllysine + Thiamin diphosphate (R03316, EC 1.2.4.2). Catalysed by 2-oxoglutarate dehydrogenase E1 component: DA69_12930. Alternatively: 2-Oxoglutarate + Enzyme N6-(lipoyl)lysine <=> [Dihydrolipoyllysine-residue succinyltransferase] S-succinyldihydrolipoyllysine + CO2 (R01700, EC 1.2.4.2). Catalysed by 2-oxoglutarate dehydrogenase E1 component: DA69_12930.
5) [Dihydrolipoyllysine-residue succinyltransferase] S-succinyldihydrolipoyllysine => Succinyl-CoA + Enzyme N6-(dihydrolipoyl)lysine. Succinyl-CoA + Enzyme N6-(dihydrolipoyl)lysine <=> CoA + [Dihydrolipoyllysine-residue succinyltransferase] S-succinyldihydrolipoyllysine (R02570, EC 2.3.1.61). Catalysed by 2-oxoglutarate dehydrogenase E2 component (dihydrolipoamide succinyltransferase): DA69_12935.
6) Enzyme N6-(dihydrolipoyl)lysine <=> Enzyme N6-(lipoyl)lysine. Enzyme N6-(dihydrolipoyl)lysine + NAD+ <=> Enzyme N6-(lipoyl)lysine + NADH + H+ (R07618, EC 1.8.1.4). Catalysed by dihydrolipoyl dehydrogenase: DA69_05775, DA69_11100, DA69_13680.
7) Succinyl-CoA <=> Succinate. ATP + Succinate + CoA <=> ADP + Orthophosphate + Succinyl-CoA (R00405, EC 6.2.1.5). Catalysed by succinyl-CoA synthetase alpha subunit: DA69_12925; succinyl-CoA synthetase beta subunit: DA69_12920. Alternatively: Succinyl-CoA + Acetate <=> Acetyl-CoA + Succinate (R10343, EC 2.8.3.18). Catalysed by succinyl-CoA:acetate CoA-transferase: DA69_06495.
8) Succinate <=> Fumarate. Quinone + Succinate <=> Hydroquinone + Fumarate (R02164, EC 1.3.5.1). Catalysed by succinate dehydrogenase flavoprotein subunit: DA69_11905; succinate dehydrogenase iron-sulfur subunit: DA69_11910; succinate dehydrogenase cytochrome b subunit: DA69_11895; succinate dehydrogenase membrane anchor subunit: DA69_11900.
9) Fumarate <=> (S)-Malate. (S)-Malate <=> Fumarate + H2O (R01082, EC 4.2.1.2). Catalysed by fumarate hydratase, class II: DA69_03255.
10) (S)-Malate <=> Oxaloacetate. (S)-Malate + NAD+ <=> Oxaloacetate + NADH + H+ (R00342, EC 1.1.1.37). Catalysed by malate dehydrogenase: DA69_11885.

Reaction sequence 4 (genes listed for only part of it)
1) GTP <=> Formamidopyrimidine nucleoside triphosphate. GTP + H2O <=> Formamidopyrimidine nucleoside triphosphate (R00428, EC 3.5.4.16). Catalysed by GTP cyclohydrolase IA: DA69_08690, DA69_09415.
2) Formamidopyrimidine nucleoside triphosphate <=> 2,5-Diaminopyrimidine nucleoside triphosphate. Formamidopyrimidine nucleoside triphosphate + H2O <=> 2,5-Diaminopyrimidine nucleoside triphosphate + Formate (R05046, EC 3.5.4.16). Catalysed by GTP cyclohydrolase IA: DA69_08690, DA69_09415.
3) 2,5-Diaminopyrimidine nucleoside triphosphate <=> 2,5-Diamino-6-(5'-triphosphoryl-3',4'-trihydroxy-2'-oxopentyl)-amino-4-oxopyrimidine (R05048, EC 3.5.4.16). Catalysed by GTP cyclohydrolase IA: DA69_08690, DA69_09415.
4) 2,5-Diamino-6-(5'-triphosphoryl-3',4'-trihydroxy-2'-oxopentyl)-amino-4-oxopyrimidine <=> 7,8-Dihydroneopterin 3'-triphosphate. 7,8-Dihydroneopterin 3'-triphosphate + H2O <=> 2,5-Diamino-6-(5'-triphosphoryl-3',4'-trihydroxy-2'-oxopentyl)-amino-4-oxopyrimidine (R04639, EC 3.5.4.16). Catalysed by GTP cyclohydrolase IA: DA69_08690, DA69_09415.
5) 7,8-Dihydroneopterin 3'-triphosphate <=> Dihydroneopterin phosphate. Reaction R04638. No gene is listed for this step.
6) Dihydroneopterin phosphate <=> 7,8-Dihydroneopterin. Reaction R04621. No gene is listed for this step.
* Alternative to steps 5-6: 7,8-Dihydroneopterin 3'-triphosphate <=> 7,8-Dihydroneopterin. 7,8-Dihydroneopterin 3'-triphosphate + 3 H2O <=> 7,8-Dihydroneopterin + 3 Orthophosphate (R04620, EC 3.1.3.1). Catalysed by alkaline phosphatase D: DA69_02915, DA69_04055, DA69_08050.
7) 7,8-Dihydroneopterin <=> 6-(Hydroxymethyl)-7,8-dihydropterin. 7,8-Dihydroneopterin <=> Glycolaldehyde + 6-(Hydroxymethyl)-7,8-dihydropterin (R03504, EC 4.1.2.25). Catalysed by 7,8-dihydroneopterin aldolase/epimerase/oxygenase: DA69_10130.
8) 6-(Hydroxymethyl)-7,8-dihydropterin <=> 6-Hydroxymethyl-7,8-dihydropterin diphosphate. ATP + 6-(Hydroxymethyl)-7,8-dihydropterin <=> AMP + 6-Hydroxymethyl-7,8-dihydropterin diphosphate (R03503, EC 2.7.6.3). Catalysed by 2-amino-4-hydroxy-6-hydroxymethyldihydropteridine diphosphokinase: DA69_06550.
9) From the product of step 7: 6-(Hydroxymethyl)-7,8-dihydropterin <=> Dihydropteroate. 6-(Hydroxymethyl)-7,8-dihydropterin + 4-Aminobenzoate <=> Dihydropteroate + H2O (R03066, EC 2.5.1.15). Catalysed by dihydropteroate synthase: DA69_09780.
10) From the product of step 8: 6-Hydroxymethyl-7,8-dihydropterin diphosphate <=> Dihydropteroate. 6-Hydroxymethyl-7,8-dihydropterin diphosphate + 4-Aminobenzoate <=> Diphosphate + Dihydropteroate (R03067, EC 2.5.1.15). Catalysed by dihydropteroate synthase: DA69_09780.
11) Dihydropteroate <=> Dihydrofolate. ATP + Dihydropteroate + L-Glutamate <=> ADP + Orthophosphate + Dihydrofolate (R02237, EC 6.3.2.12, 6.3.2.17). Catalysed by dihydrofolate synthase / folylpolyglutamate synthase: DA69_13270.
12) Dihydrofolate <=> Tetrahydrofolate. Tetrahydrofolate + NAD+ <=> Dihydrofolate + NADH + H+ (R00936, EC 1.5.1.3). Catalysed by dihydrofolate reductase: DA69_03290. Alternatively: Tetrahydrofolate + NADP+ <=> Dihydrofolate + NADPH + H+ (R00939, EC 1.5.1.3). Catalysed by dihydrofolate reductase: DA69_03290.

Reaction sequence 5
1) 5-Phospho-alpha-D-ribose 1-diphosphate + L-Glutamine <=> 5-Phosphoribosylamine. 5-Phosphoribosylamine + Diphosphate + L-Glutamate <=> L-Glutamine + 5-Phospho-alpha-D-ribose 1-diphosphate + H2O (R01072, EC 2.4.2.14). Catalysed by amidophosphoribosyltransferase: DA69_06865.
2) 5-Phosphoribosylamine <=> 5'-Phosphoribosylglycinamide. ATP + 5-Phosphoribosylamine + Glycine <=> ADP + Orthophosphate + 5'-Phosphoribosylglycinamide (R04144, EC 6.3.4.13). Catalysed by phosphoribosylamine---glycine ligase: DA69_08790.
3) 5'-Phosphoribosylglycinamide <=> 5'-Phosphoribosyl-N-formylglycinamide. 10-Formyltetrahydrofolate + 5'-Phosphoribosylglycinamide <=> Tetrahydrofolate + 5'-Phosphoribosyl-N-formylglycinamide (R04325, EC 2.1.2.2). Catalysed by phosphoribosylglycinamide formyltransferase 1: DA69_06675. Alternatively: Formate + ATP + 5'-Phosphoribosylglycinamide <=> ADP + Orthophosphate + 5'-Phosphoribosyl-N-formylglycinamide (R06974, EC 6.3.1.21). Catalysed by phosphoribosylglycinamide formyltransferase 2: DA69_01140.
4) 5'-Phosphoribosyl-N-formylglycinamide <=> 2-(Formamido)-N1-(5'-phosphoribosyl)acetamidine. ATP + 5'-Phosphoribosyl-N-formylglycinamide + L-Glutamine + H2O <=> ADP + Orthophosphate + 2-(Formamido)-N1-(5'-phosphoribosyl)acetamidine + L-Glutamate (R04463, EC 6.3.5.3). Catalysed by phosphoribosylformylglycinamidine synthase subunit PurS: DA69_01225; phosphoribosylformylglycinamidine synthase subunit PurQ / glutaminase: DA69_01200; phosphoribosylformylglycinamidine synthase subunit PurL: DA69_01185.
5) 2-(Formamido)-N1-(5'-phosphoribosyl)acetamidine <=> Aminoimidazole ribotide. ATP + 2-(Formamido)-N1-(5'-phosphoribosyl)acetamidine <=> ADP + Orthophosphate + Aminoimidazole ribotide (R04208, EC 6.3.3.1). Catalysed by phosphoribosylformylglycinamidine cyclo-ligase: DA69_06665.
6) Aminoimidazole ribotide <=> 5-Carboxyamino-1-(5-phospho-D-ribosyl)imidazole. ATP + Aminoimidazole ribotide + HCO3- <=> ADP + Orthophosphate + 5-Carboxyamino-1-(5-phospho-D-ribosyl)imidazole (R07404, EC 6.3.4.18). Catalysed by 5-(carboxyamino)imidazole ribonucleotide synthase: DA69_08455.
7) 5-Carboxyamino-1-(5-phospho-D-ribosyl)imidazole <=> 1-(5-Phospho-D-ribosyl)-5-amino-4-imidazolecarboxylate (R07405, EC 5.4.99.18). Catalysed by 5-(carboxyamino)imidazole ribonucleotide mutase: DA69_08450.
8) 1-(5-Phospho-D-ribosyl)-5-amino-4-imidazolecarboxylate <=> 1-(5'-Phosphoribosyl)-5-amino-4-(N-succinocarboxamide)-imidazole. ATP + 1-(5-Phospho-D-ribosyl)-5-amino-4-imidazolecarboxylate + L-Aspartate <=> ADP + Orthophosphate + 1-(5'-Phosphoribosyl)-5-amino-4-(N-succinocarboxamide)-imidazole (R04591, EC 6.3.2.6). Catalysed by phosphoribosylaminoimidazole-succinocarboxamide synthase: DA69_01230.
9) 1-(5'-Phosphoribosyl)-5-amino-4-(N-succinocarboxamide)-imidazole <=> 1-(5'-Phosphoribosyl)-5-amino-4-imidazolecarboxamide. 1-(5'-Phosphoribosyl)-5-amino-4-(N-succinocarboxamide)-imidazole <=> Fumarate + 1-(5'-Phosphoribosyl)-5-amino-4-imidazolecarboxamide (R04559, EC 4.3.2.2). Catalysed by adenylosuccinate lyase: DA69_01255.
10) 1-(5'-Phosphoribosyl)-5-amino-4-imidazolecarboxamide <=> 1-(5'-Phosphoribosyl)-5-formamido-4-imidazolecarboxamide. 10-Formyltetrahydrofolate + 1-(5'-Phosphoribosyl)-5-amino-4-imidazolecarboxamide <=> Tetrahydrofolate + 1-(5'-Phosphoribosyl)-5-formamido-4-imidazolecarboxamide (R04560, EC 2.1.2.3). Catalysed by phosphoribosylaminoimidazolecarboxamide formyltransferase / IMP cyclohydrolase: DA69_12880.
11) 1-(5'-Phosphoribosyl)-5-formamido-4-imidazolecarboxamide <=> IMP. IMP + H2O <=> 1-(5'-Phosphoribosyl)-5-formamido-4-imidazolecarboxamide (R01127, EC 3.5.4.10). Catalysed by phosphoribosylaminoimidazolecarboxamide formyltransferase / IMP cyclohydrolase: DA69_12880.

Reaction sequence 6
1) Pyruvate <=> (S)-2-Acetolactate. (S)-2-Acetolactate + CO2 <=> 2 Pyruvate (R00226, EC 2.2.1.6). Catalysed by acetolactate synthase I/II/III large subunit: DA69_10680, DA69_11520; acetolactate synthase II small subunit: DA69_11525.
2) (S)-2-Acetolactate <=> 3-Hydroxy-3-methyl-2-oxobutanoic acid (R05071, EC 1.1.1.86). Catalysed by ketol-acid reductoisomerase: DA69_11515.
3) 3-Hydroxy-3-methyl-2-oxobutanoic acid => (R)-2,3-Dihydroxy-3-methylbutanoate. (R)-2,3-Dihydroxy-3-methylbutanoate + NADP+ <=> 3-Hydroxy-3-methyl-2-oxobutanoic acid + NADPH + H+ (R04440, EC 1.1.1.86). Catalysed by ketol-acid reductoisomerase: DA69_11515.
* Alternative to steps 2-3: (S)-2-Acetolactate => (R)-2,3-Dihydroxy-3-methylbutanoate. (R)-2,3-Dihydroxy-3-methylbutanoate + NADP+ <=> (S)-2-Acetolactate + NADPH + H+ (R04439, EC 1.1.1.86). Catalysed by ketol-acid reductoisomerase: DA69_11515.
4) (R)-2,3-Dihydroxy-3-methylbutanoate <=> 3-Methyl-2-oxobutanoic acid. (R)-2,3-Dihydroxy-3-methylbutanoate <=> 3-Methyl-2-oxobutanoic acid + H2O (R04441, EC 4.2.1.9). Catalysed by dihydroxy-acid dehydratase: DA69_11510.
5) 3-Methyl-2-oxobutanoic acid <=> L-Valine. L-Valine + 2-Oxoglutarate <=> 3-Methyl-2-oxobutanoic acid + L-Glutamate (R01214, EC 2.6.1.42). Catalysed by branched-chain amino acid aminotransferase: DA69_01790, DA69_11535.
6) New starting compound: 2-Oxobutanoate <=> (S)-2-Aceto-2-hydroxybutanoate. Pyruvate + 2-Oxobutanoate <=> (S)-2-Aceto-2-hydroxybutanoate + CO2 (R08648, EC 2.2.1.6). Catalysed by acetolactate synthase I/II/III large subunit: DA69_10680, DA69_11520; acetolactate synthase II small subunit: DA69_11525.
7) (S)-2-Aceto-2-hydroxybutanoate <=> (R)-3-Hydroxy-3-methyl-2-oxopentanoate (R05069, EC 1.1.1.86). Catalysed by ketol-acid reductoisomerase: DA69_11515.

Name of this pathway: Metabolic pathways - Brevundimonas naejangsanensis
KEGG pathway bne01100
Class: Pathway map
